One subsystem of AGORA2 Escherichia coli KTE124, a genome-scale metabolic model of Escherichia coli KTE124, version 2.01: 3 reactions and 7 genes.

1. 3-Sulfoalanine Carboxy-Lyase, EC 4.1.1.15, 4.1.1.29
   L-cysteate(1-) + H+ → CO2 + Taurine  (cytosol)
   Genes: WP_001295380.1 or WP_000978663.1
   Rhea 25224; KEGG R01682; MetaNetX MNXR101032

2. L-arginine:taurine amidinotransferase
   L-arginine + Taurine ⇌ Ornithine + Taurocyamine  (cytosol)
   Genes: WIM_RS19305 or WIM_RS23060 or WIM_RS02960 or WIM_RS10550

3. Hypotaurine:NAD+ Oxidoreductase
   H2O + Hypotaurine + NAD+ ⇌ H+ + NADH + Taurine  (cytosol)
   Genes: WP_000160795.1
   MetaNetX MNXR105333

Subsystem: Taurine and hypotaurine metabolism